Cardiolipin Biosynthesis CL(14:0/15:0/15:1(9Z)/24:0) (SMP0007869, PW008727)

Organism: Saccharomyces cerevisiae
Category: Metabolic

Reactions and transport
1. Hydrogen Ion + Glycerone phosphate + NADPH => NADP + Glycerol 3-phosphate
2. (2E)-Hexadecenoyl-CoA + Glycerol 3-phosphate => Coenzyme A + 1-palmitoylglycerol 3-phosphate; catalyst: Glycerol-3-phosphate O-acyltransferase (GPT2, SCT1)
3. Palmityl-CoA + 1-palmitoylglycerol 3-phosphate => Coenzyme A + PA(14:0/15:0); catalyst: oleoyl-CoA: lysophosphatidate acyltransferase (LOA1, ALE1, TGL4, SLC1, TGL5)
4. Transport: PA(14:0/15:0) [Mitochondrial Outer Membrane] => PA(14:0/15:0) [Inner Membrane]; transporter: Ups1/Mdm35p heterodimer (UPS1, MDM35)
5. Transport: PA(14:0/15:0) [Endoplasmic Reticulum] => PA(14:0/15:0) [Mitochondrial Outer Membrane]; transporter: ERMES COMPLEX (MMM1, MDM12, MDM10, MDM34)
6. Cytidine triphosphate + PA(14:0/15:0) + Hydrogen Ion => CDP-DG(14:0/15:0) + Pyrophosphate; catalyst: Phosphatidate cytidylyltransferase (CDS1, TAM41); EC 2.7.7.41
7. CDP-DG(14:0/15:0) + Glycerol 3-phosphate => Cytidine monophosphate + Hydrogen Ion + PGP(14:0/15:0); catalyst: CDP-diacylglycerol--glycerol-3-phosphate 3-phosphatidyltransferase (PGS1); EC 2.7.8.5
8. Water + PGP(14:0/15:0) => PG(14:0/15:0) + Phosphate; catalyst: Phosphatidylglycerophosphatase GEP4, mitochondrial (GEP4); EC 3.1.3.27
9. PG(14:0/15:0) + CDP-DG(15:1(9Z)/24:0) => Cytidine monophosphate + CL(14:0/15:0/15:1(9Z)/24:0) + Hydrogen Ion; catalyst: Cardiolipin synthase (CMP-forming) (CRD1); EC 2.7.8.41
10. CL(14:0/15:0/15:1(9Z)/24:0) => CL(14:0/15:0/15:1(9Z)/24:0) (the change is not specified)
11. CL(14:0/15:0/15:1(9Z)/24:0) => 1-MLCL(0:0/14:0/15:0/15:1(9Z)); catalyst: lipase Cldp1 (CENPK1137D_3078)
12. 1-MLCL(0:0/14:0/15:0/15:1(9Z)) => 2-MLCL(14:0/15:0/15:1(9Z)/0:0)
13. 2-MLCL(14:0/15:0/15:1(9Z)/0:0) => 2-MLCL(14:0/15:0/15:1(9Z)/0:0) (the change is not specified)
14. 2-MLCL(14:0/15:0/15:1(9Z)/0:0) => CL(14:0/15:0/15:1(9Z)/24:0); catalyst: transacylase Taz1p (CENPK1137D_1833)

Proteins
Glycerol-3-phosphate O-acyltransferase 2 (GPT2, P36148); Glycerol-3-phosphate O-acyltransferase 1 (SCT1, P32784); acyl-CoA:lyso-phospholipid acyltransferase (ALE1, Q08548); Probable 1-acyl-sn-glycerol-3-phosphate acyltransferase (SLC1, P33333); Lipase 4 (TGL4, P36165); Lysophosphatidic acid:oleoyl-CoA acyltransferase 1 (LOA1, Q06508); Lipase 5 (TGL5, Q12043); CDP-diacylglycerol--glycerol-3-phosphate 3-phosphatidyltransferase (PGS1, P25578); Phosphatidate cytidylyltransferase, mitochondrial (TAM41, P53230); Phosphatidylglycerophosphatase GEP4, mitochondrial (GEP4, P38812); Protein UPS1, mitochondrial (UPS1, Q05776); Mitochondrial distribution and morphology protein 34 (MDM34, P53083); Phosphatidate cytidylyltransferase (CDS1, P38221); Mitochondrial distribution and morphology protein 35 (MDM35, O60200); Maintenance of mitochondrial morphology protein 1 (MMM1, P41800); Mitochondrial distribution and morphology protein 10 (MDM10, P18409); Mitochondrial distribution and morphology protein 12 (MDM12, Q92328); Cardiolipin synthase (CMP-forming) (CRD1, Q07560); lipase Cldp1 (CENPK1137D_3078, N1P9W4); transacylase Taz1p (CENPK1137D_1833, N1NWI7)

Metabolites
(2E)-Hexadecenoyl-CoA; 1-MLCL(0:0/14:0/15:0/15:1(9Z)); 1-palmitoylglycerol 3-phosphate; 2-MLCL(14:0/15:0/15:1(9Z)/0:0); CDP-DG(14:0/15:0); CDP-DG(15:1(9Z)/24:0); CL(14:0/15:0/15:1(9Z)/24:0); Coenzyme A; Cytidine monophosphate; Cytidine triphosphate; Glycerol 3-phosphate; Glycerone phosphate; Hydrogen Ion; NADP; NADPH; PA(14:0/15:0); PG(14:0/15:0); PGP(14:0/15:0); Palmityl-CoA; Phosphate; Pyrophosphate; Water

Summary
The biosynthesis of cardiolipin (CL) begins in the endoplasmic reticulum. Glycerone phosphate interacts with an NADPH resulting in the release of NADP and glycerol 3-phosphate. Glycerol 3-phosphate reacts with glycerol-3-phosphate O-acyltransferase resulting in the release of 1-acyl-sn-glycerol 3-phosphate (lysophosphatidic acid or LysoPA). The resulting compound reacts with an acyl-CoA via lysophosphatidate acyltransferase, resulting in the release of a phosphatidic acid (PA or 1,2-diacyl-sn-glycerol 3-phosphate). Phosphatidic acid is transported to the mitochondrial outer membrane. Once in, it gets transported into the mitochondrial inner membrane. The phosphatidic acid reacts with cytidine triphosphate through a phosphatidate cytidyltransferase resulting in the release of a CDP-diacylglycerol (CDP-DG). The resulting compound reacts with a glycerol 3-phosphate through a CDP-diacylglycerol-glycerol-3-phosphate 3-phosphatidyltransferase resulting in the release of cytidine monophosphate and phosphatidylglycerophosphate (PGP). PGP reacts with phosphatidylglycerophosphatase GEP4 resulting in the release of phosphatidylglycerol (PG). PG reacts with a CDP-DG through a cardiolipin synthase resulting in the release of CL and cytidine monophosphate. Cardiolipin remodelling begins with the removal of an acyl chain to form 1-monolysocardiolipin (1-MLCL) via the lipase Cld1p. This is followed by the enzyme Taz1p transferring an acyl chain from a phospholipid (e.g. phosphatidylcholine) to reform cardiolipin.